AGORA2 Lactobacillus brevis subsp gravesensis ATCC 27305: Inositol phosphate metabolism
Organism: Lactobacillus brevis subsp gravesensis ATCC 27305
3 reactions and 1 gene.
Reactions are grouped by the subsystem they have in other AGORA2 strains.

reaction | equation | compartment | EC | gene rule | PMID
MI1PP: Myo-Inositol 1-Phosphatase | H2O + 1D-myo-inositol 1-phosphate(2-) → myo-inositol + phosphate | cytoplasm | 3.1.3.25 | 525310.3.peg.2801 | -
MI3PP: Myo-Inositol 3-Phosphatase | H2O + 1D-myo-inositol 3-phosphate(2-) → myo-inositol + phosphate | cytoplasm | 3.1.3.25 | 525310.3.peg.2801 | -
MI4PP: Myo-Inositol 4-Phosphatase | H2O + 1D-myo-inositol 4-phosphate(2-) → myo-inositol + phosphate | cytoplasm | 3.1.3.25 | 525310.3.peg.2801 | -